# Microbial metabolism in diverse environments - Nocardiopsis gilva (part 2 of 2)
KEGG pathway ngv01120
Organism: Nocardiopsis gilva (Prokaryotes > Bacteria > Actinomycetota > Nocardiopsis)
Derived from the reference map by orthology, which does not show that the pathway is active here.

[Further reactions]
* L-Glutamate <=> 2-Oxoglutarate. L-Glutamate + NAD+ + H2O <=> 2-Oxoglutarate + Ammonia + NADH + H+ (R00243, EC 1.4.1.2). Catalysed by glutamate dehydrogenase: CDO52_23990.
* 2-Oxoglutarate <=> Succinyl-CoA. 2-Oxoglutarate + CoA + NAD+ <=> Succinyl-CoA + CO2 + NADH + H+ (R08549, EC 1.2.1.105). Catalysed by dihydrolipoyl dehydrogenase: lpdA; multifunctional 2-oxoglutarate metabolism enzyme: CDO52_08245.
* 4-Aminobutanoate <=> Succinate semialdehyde. 4-Aminobutanoate + 2-Oxoglutarate <=> Succinate semialdehyde + L-Glutamate (R01648, EC 2.6.1.19). Catalysed by 4-aminobutyrate aminotransferase: CDO52_01410, CDO52_08995; 4-aminobutyrate aminotransferase / (S)-3-amino-2-methylpropionate transaminase / 5-aminovalerate transaminase: gabT.
* L-Glutamate <=> L-Glutamyl-tRNA(Glu). tRNA(Glu) + L-Glutamate + ATP <=> L-Glutamyl-tRNA(Glu) + Diphosphate + AMP (R05578, EC 6.1.1.17). Catalysed by glutamyl-tRNA synthetase: CDO52_22470.
* L-Glutamyl-tRNA(Glu) <=> (S)-4-Amino-5-oxopentanoate. L-Glutamyl-tRNA(Glu) + NADPH + H+ <=> (S)-4-Amino-5-oxopentanoate + tRNA(Glu) + NADP+ (R04109, EC 1.2.1.70). Catalysed by glutamyl-tRNA reductase: CDO52_04560.
* (S)-4-Amino-5-oxopentanoate <=> 5-Aminolevulinate. 5-Aminolevulinate <=> (S)-4-Amino-5-oxopentanoate (R02272, EC 5.4.3.8). Catalysed by glutamate-1-semialdehyde 2,1-aminomutase: hemL (CDO52_04590).
* 5-Aminolevulinate <=> Porphobilinogen. 2 5-Aminolevulinate <=> Porphobilinogen + 2 H2O (R00036, EC 4.2.1.24). Catalysed by porphobilinogen synthase: CDO52_04575.
* Porphobilinogen <=> Hydroxymethylbilane. 4 Porphobilinogen + H2O <=> Hydroxymethylbilane + 4 Ammonia (R00084, EC 2.5.1.61). Catalysed by hydroxymethylbilane synthase: CDO52_04565.
* Hydroxymethylbilane <=> Uroporphyrinogen III. Hydroxymethylbilane <=> Uroporphyrinogen III + H2O (R03165, EC 4.2.1.75). Catalysed by uroporphyrinogen-III synthase: CDO52_15130; uroporphyrinogen III methyltransferase / synthase: CDO52_04570.
* Uroporphyrinogen III <=> Precorrin 2. 2 S-Adenosyl-L-methionine + Uroporphyrinogen III <=> 2 S-Adenosyl-L-homocysteine + Precorrin 2 (R03194, EC 2.1.1.107). Catalysed by uroporphyrin-III C-methyltransferase / precorrin-2 dehydrogenase / sirohydrochlorin ferrochelatase: cobA (CDO52_20505); uroporphyrinogen III methyltransferase / synthase: CDO52_04570.
* Precorrin 2 <=> Sirohydrochlorin. Precorrin 2 + NAD+ <=> Sirohydrochlorin + NADH + H+ (R03947, EC 1.3.1.76). Catalysed by uroporphyrin-III C-methyltransferase / precorrin-2 dehydrogenase / sirohydrochlorin ferrochelatase: cobA.
* Isocitrate <=> Glyoxylate. Isocitrate <=> Succinate + Glyoxylate (R00479, EC 4.1.3.1). Catalysed by isocitrate/methylisocitrate lyase: CDO52_13475.
* 3-Phospho-D-glycerate <=> 3-Phosphonooxypyruvate. 3-Phospho-D-glycerate + NAD+ <=> 3-Phosphonooxypyruvate + NADH + H+ (R01513, EC 1.1.1.95). Catalysed by D-3-phosphoglycerate dehydrogenase / 2-oxoglutarate reductase: CDO52_17945, CDO52_20970, CDO52_22525.
* D-Fructose 6-phosphate <=> D-Erythrose 4-phosphate. D-Fructose 6-phosphate + Orthophosphate <=> Acetyl phosphate + D-Erythrose 4-phosphate + H2O (R00761, EC 4.1.2.22). Catalysed by xylulose-5-phosphate/fructose-6-phosphate phosphoketolase: CDO52_21035.
* D-Fructose 6-phosphate <=> D-Fructose 1,6-bisphosphate. Diphosphate + D-Fructose 6-phosphate <=> Orthophosphate + D-Fructose 1,6-bisphosphate (R00764, EC 2.7.1.90). Catalysed by ATP-dependent phosphofructokinase / diphosphate-dependent phosphofructokinase: CDO52_11700.
* D-Ribose 5-phosphate <=> 5-Phospho-alpha-D-ribose 1-diphosphate. ATP + D-Ribose 5-phosphate <=> AMP + 5-Phospho-alpha-D-ribose 1-diphosphate (R01049, EC 2.7.6.1). Catalysed by ribose-phosphate pyrophosphokinase: CDO52_06400.
* Hydrogen sulfide + O-Acetyl-L-serine <=> Acetate + L-Cysteine. O-Acetyl-L-serine + Hydrogen sulfide <=> L-Cysteine + Acetate (R00897, EC 2.5.1.47). Catalysed by cysteine synthase: CDO52_10350.
* L-Serine <=> 5,10-Methylenetetrahydromethanopterin. L-Serine + 5,6,7,8-Tetrahydromethanopterin <=> 5,10-Methylenetetrahydromethanopterin + Glycine + H2O (R09099, EC 2.1.2.1). Catalysed by glycine hydroxymethyltransferase: CDO52_08365.
* 2-Phospho-D-glycerate <=> 3-Phospho-D-glycerate (R01518, EC 5.4.2.11). Catalysed by 2,3-bisphosphoglycerate-dependent phosphoglycerate mutase: CDO52_04700.
* alpha-D-Glucose 6-phosphate <=> beta-D-Fructose 6-phosphate (R02740, EC 5.3.1.9). Catalysed by glucose-6-phosphate isomerase: CDO52_16610.
* Homogentisate <=> 4-Maleylacetoacetate. Homogentisate + Oxygen <=> 4-Maleylacetoacetate (R02519, EC 1.13.11.5). Catalysed by homogentisate 1,2-dioxygenase: CDO52_21340.
* 3,4-Dihydroxybenzoate <=> 3-Carboxy-cis,cis-muconate. 3,4-Dihydroxybenzoate + Oxygen <=> 3-Carboxy-cis,cis-muconate (R01631, EC 1.13.11.3). Catalysed by protocatechuate 3,4-dioxygenase, alpha subunit: pcaG (CDO52_19880); protocatechuate 3,4-dioxygenase, beta subunit: pcaH (CDO52_19875).
* 4-Hydroxybenzoate <=> 3,4-Dihydroxybenzoate. 4-Hydroxybenzoate + Oxygen + NADPH + H+ <=> 3,4-Dihydroxybenzoate + NADP+ + H2O (R01298, EC 1.14.13.2). Catalysed by p-hydroxybenzoate 3-monooxygenase: CDO52_19900.
* S-(Hydroxymethyl)glutathione <=> S-Formylglutathione. S-(Hydroxymethyl)glutathione + NAD+ <=> S-Formylglutathione + NADH + H+ (R06983, EC 1.1.1.284). Catalysed by S-(hydroxymethyl)glutathione dehydrogenase / alcohol dehydrogenase: CDO52_09375.
* D-Gluconic acid <=> 6-Phospho-D-gluconate. ATP + D-Gluconic acid <=> ADP + 6-Phospho-D-gluconate (R01737, EC 2.7.1.12). Catalysed by gluconokinase: CDO52_10690.
* L-Aspartate 4-semialdehyde <=> (2S,4S)-4-Hydroxy-2,3,4,5-tetrahydrodipicolinate. L-Aspartate 4-semialdehyde + Pyruvate <=> (2S,4S)-4-Hydroxy-2,3,4,5-tetrahydrodipicolinate + H2O (R10147, EC 4.3.3.7). Catalysed by 4-hydroxy-tetrahydrodipicolinate synthase: dapA (CDO52_20700).
* Ectoine <=> 5-Hydroxyectoine. Ectoine + 2-Oxoglutarate + Oxygen <=> 5-Hydroxyectoine + Succinate + CO2 (R08050, EC 1.14.11.55). Catalysed by ectoine hydroxylase: thpD (CDO52_05680).
* 3-Hydroxypimeloyl-CoA <=> 3-Oxopimeloyl-CoA. 3-Hydroxypimeloyl-CoA + NAD+ <=> 3-Oxopimeloyl-CoA + NADH + H+ (R05305, EC 1.1.1.35). Catalysed by 3-hydroxyacyl-CoA dehydrogenase / enoyl-CoA hydratase / 3-hydroxybutyryl-CoA epimerase: CDO52_07320.
* 3-Oxopimeloyl-CoA <=> Glutaryl-CoA. 3-Oxopimeloyl-CoA + CoA <=> Glutaryl-CoA + Acetyl-CoA (R05586, EC 2.3.1.16). Catalysed by acetyl-CoA acyltransferase: CDO52_17980.
* Xanthine <=> Urate. Xanthine + NAD+ + H2O <=> Urate + NADH + H+ (R02103, EC 1.17.1.4). Catalysed by xanthine dehydrogenase YagR molybdenum-binding subunit: CDO52_10335; xanthine dehydrogenase YagS FAD-binding subunit: CDO52_10340; xanthine dehydrogenase YagT iron-sulfur-binding subunit: CDO52_10345.
* Urate <=> 5-Hydroxyisourate. Urate + Oxygen + H2O <=> 5-Hydroxyisourate + Hydrogen peroxide (R02106, EC 1.7.3.3). Catalysed by urate oxidase: pucL (CDO52_20165).
* 5-Hydroxyisourate <=> 5-Hydroxy-2-oxo-4-ureido-2,5-dihydro-1H-imidazole-5-carboxylate. 5-Hydroxyisourate + H2O <=> 5-Hydroxy-2-oxo-4-ureido-2,5-dihydro-1H-imidazole-5-carboxylate (R06601, EC 3.5.2.17). Catalysed by 5-hydroxyisourate hydrolase: uraH (CDO52_20160).
* 5-Hydroxy-2-oxo-4-ureido-2,5-dihydro-1H-imidazole-5-carboxylate <=> (S)-Allantoin. 5-Hydroxy-2-oxo-4-ureido-2,5-dihydro-1H-imidazole-5-carboxylate <=> (S)-Allantoin + CO2 (R06604, EC 4.1.1.97). Catalysed by 2-oxo-4-hydroxy-4-carboxy-5-ureidoimidazoline decarboxylase: uraD (CDO52_20155).
* (S)-Allantoin <=> Allantoate. (S)-Allantoin + H2O <=> Allantoate (R02425, EC 3.5.2.5). Catalysed by allantoinase: CDO52_10980, allB (CDO52_20190).
* Allantoate <=> (S)-Ureidoglycolate + Urea. Allantoate + H2O <=> (S)-Ureidoglycolate + Urea (R02422, EC 3.5.3.4). Catalysed by allantoicase: alc (CDO52_02760).
* Urea <=> HCO3- + Ammonia. Urea + 2 H2O <=> HCO3- + 2 Ammonia (R13420, EC 3.5.1.5). Catalysed by urease subunit alpha: CDO52_20940; urease subunit beta: ureB (CDO52_20945); urease subunit gamma: CDO52_20950.
* Ammonia <=> L-Glutamine. ATP + L-Glutamate + Ammonia <=> ADP + Orthophosphate + L-Glutamine (R00253, EC 6.3.1.2). Catalysed by glutamine synthetase: CDO52_11125, CDO52_11230, glnA (CDO52_11325), CDO52_17835.
* 1,3,7-Trimethyluric acid <=> 3,6,8-Trimethylallantoin. 1,3,7-Trimethyluric acid + Oxygen + 2 H2O <=> 3,6,8-Trimethylallantoin + CO2 + Hydrogen peroxide (R07981, EC 1.7.3.3). Catalysed by urate oxidase: pucL.
* Acrylic acid <=> Propenoyl-CoA. Acetyl-CoA + Acrylic acid <=> Acetate + Propenoyl-CoA (R05509, EC 2.8.3.12). Catalysed by glutaconate CoA-transferase, subunit B: CDO52_19865.
* Acrylic acid <=> Acrylamide. Acrylic acid + Ammonia <=> Acrylamide + H2O (R05551, EC 3.5.1.4). Catalysed by amidase: CDO52_14475, CDO52_14740, CDO52_15835, CDO52_16425, CDO52_20435.
* 3'-Phosphoadenylyl sulfate <=> Adenylyl sulfate. 3'-Phosphoadenylyl sulfate + H2O <=> Adenylyl sulfate + Orthophosphate (R00508, EC 3.1.3.7). Catalysed by 3'(2'), 5'-bisphosphate nucleotidase: CDO52_06420.
* O-Succinyl-L-homoserine + Hydrogen sulfide <=> L-Homocysteine + Succinate (R01288, EC 2.5.1.48). Catalysed by cystathionine gamma-synthase: CDO52_06605.
* Anthranilate <=> Anthraniloyl-CoA. ATP + Anthranilate + CoA <=> AMP + Diphosphate + Anthraniloyl-CoA (R00982, EC 6.2.1.32). Catalysed by 2-aminobenzoate-CoA ligase: CDO52_13240.
* Anthraniloyl-CoA <=> 2-Amino-5-oxocyclohex-1-enecarbonyl-CoA. Anthraniloyl-CoA + Oxygen + 2 NADH + 2 H+ <=> 2-Amino-5-oxocyclohex-1-enecarbonyl-CoA + H2O + 2 NAD+ (R03998, EC 1.14.13.40). Catalysed by anthraniloyl-CoA monooxygenase: CDO52_13245.
* Anthraniloyl-CoA <=> 2-Amino-5-oxocyclohex-1-enecarbonyl-CoA. Anthraniloyl-CoA + Oxygen + 2 NADPH + 2 H+ <=> 2-Amino-5-oxocyclohex-1-enecarbonyl-CoA + H2O + 2 NADP+ (R03999, EC 1.14.13.40). Catalysed by anthraniloyl-CoA monooxygenase: CDO52_13245.
* Thiosulfate <=> Sulfite. Thiosulfate + Cyanide ion <=> Sulfite + Thiocyanate (R01931, EC 2.8.1.1). Catalysed by thiosulfate/3-mercaptopyruvate sulfurtransferase: CDO52_04640, CDO52_05945.
* Parapyruvate <=> Pyruvate. Parapyruvate <=> 2 Pyruvate (R00008, EC 4.1.3.17). Catalysed by 4-hydroxy-4-methyl-2-oxoglutarate aldolase: CDO52_13455.
* D-Glucose 1-phosphate <=> UDP-glucose. UTP + D-Glucose 1-phosphate <=> Diphosphate + UDP-glucose (R00289, EC 2.7.7.9). Catalysed by UTP--glucose-1-phosphate uridylyltransferase: galU (CDO52_06230).
* UDP-glucose <=> UDP-glucuronate. UDP-glucose + H2O + 2 NAD+ <=> UDP-glucuronate + 2 NADH + 2 H+ (R00286, EC 1.1.1.22). Catalysed by UDPglucose 6-dehydrogenase: CDO52_24425.
* 4-Carboxy-4-hydroxy-2-oxoadipate <=> Pyruvate + Oxaloacetate. 4-Carboxy-4-hydroxy-2-oxoadipate <=> Oxaloacetate + Pyruvate (R00350, EC 4.1.3.17). Catalysed by 4-hydroxy-4-methyl-2-oxoglutarate aldolase: CDO52_13455.
* O-Phospho-L-serine <=> L-Serine. O-Phospho-L-serine + H2O <=> L-Serine + Orthophosphate (R00582, EC 3.1.3.3). Catalysed by phosphoserine phosphatase: CDO52_01030, serB (CDO52_03215).
* Ethanol <=> Acetaldehyde. Ethanol + NAD+ <=> Acetaldehyde + NADH + H+ (R00754, EC 1.1.1.1). Catalysed by S-(hydroxymethyl)glutathione dehydrogenase / alcohol dehydrogenase: CDO52_09375.
* D-Fructose 1-phosphate <=> Glycerone phosphate. D-Fructose 1-phosphate <=> Glycerone phosphate + D-Glyceraldehyde (R02568, EC 4.1.2.13). Catalysed by fructose-bisphosphate aldolase, class II: CDO52_01080.
* D-Glucose 1-phosphate <=> alpha-D-Glucose. D-Glucose 1-phosphate + H2O <=> alpha-D-Glucose + Orthophosphate (R00947, EC 3.1.3.10). Catalysed by glucose-1-phosphatase: CDO52_24030.
* alpha-D-Glucose <=> beta-D-Glucose (R01602, EC 5.1.3.3). Catalysed by aldose 1-epimerase: CDO52_11945.
* beta-D-Glucose <=> beta-D-Glucose 6-phosphate. ATP + beta-D-Glucose <=> ADP + beta-D-Glucose 6-phosphate (R01600, EC 2.7.1.2). Catalysed by glucokinase: glk (CDO52_15310); glucokinase: CDO52_05385, CDO52_11540.
* beta-D-Glucose <=> beta-D-Glucose 6-phosphate. Polyphosphate + beta-D-Glucose <=> Polyphosphate + beta-D-Glucose 6-phosphate (R02187, EC 2.7.1.63). Catalysed by polyphosphate glucokinase: CDO52_13685.
* alpha-D-Glucose <=> alpha-D-Glucose 6-phosphate. ATP + alpha-D-Glucose <=> ADP + alpha-D-Glucose 6-phosphate (R01786, EC 2.7.1.2). Catalysed by glucokinase: glk; glucokinase: CDO52_05385, CDO52_11540.
* alpha-D-Glucose <=> alpha-D-Glucose 6-phosphate. Polyphosphate + alpha-D-Glucose <=> Polyphosphate + alpha-D-Glucose 6-phosphate (R02189, EC 2.7.1.63). Catalysed by polyphosphate glucokinase: CDO52_13685.
* myo-Inositol <=> 2,4,6/3,5-Pentahydroxycyclohexanone. myo-Inositol + NAD+ <=> 2,4,6/3,5-Pentahydroxycyclohexanone + NADH + H+ (R01183, EC 1.1.1.18). Catalysed by myo-inositol 2-dehydrogenase / D-chiro-inositol 1-dehydrogenase: CDO52_05415, CDO52_05465, CDO52_18475.
* 2,4,6/3,5-Pentahydroxycyclohexanone <=> 3D-3,5/4-Trihydroxycyclohexane-1,2-dione. 2,4,6/3,5-Pentahydroxycyclohexanone <=> 3D-3,5/4-Trihydroxycyclohexane-1,2-dione + H2O (R02782, EC 4.2.1.44). Catalysed by inosose dehydratase: CDO52_05445.
* 3D-3,5/4-Trihydroxycyclohexane-1,2-dione <=> 5-Deoxy-D-glucuronate. 3D-3,5/4-Trihydroxycyclohexane-1,2-dione + H2O <=> 5-Deoxy-D-glucuronate (R08603, EC 3.7.1.22). Catalysed by 3D-(3,5/4)-trihydroxycyclohexane-1,2-dione acylhydrolase (decyclizing): iolD (CDO52_05435).
* 5-Deoxy-D-glucuronate <=> 2-Deoxy-5-keto-D-gluconic acid (R08503, EC 5.3.1.30). Catalysed by 5-deoxy-glucuronate isomerase: iolB (CDO52_05430).
* 2-Deoxy-5-keto-D-gluconic acid <=> 2-Deoxy-5-keto-D-gluconic acid 6-phosphate. 2-Deoxy-5-keto-D-gluconic acid + ATP <=> 2-Deoxy-5-keto-D-gluconic acid 6-phosphate + ADP (R05661, EC 2.7.1.92). Catalysed by 5-dehydro-2-deoxygluconokinase: iolC (CDO52_05420).
* Cholesterol <=> Cholest-4-en-3-one. Cholesterol + Oxygen <=> Cholest-4-en-3-one + Hydrogen peroxide (R01459, EC 1.1.3.6). Catalysed by cholesterol oxidase: CDO52_08685.
* Cholest-4-en-3-one <=> Delta4-Dafachronic acid. Cholest-4-en-3-one + 6 Reduced ferredoxin + 6 H+ + 3 Oxygen <=> Delta4-Dafachronic acid + 6 Oxidized ferredoxin + 4 H2O (R11357, EC 1.14.15.29). Catalysed by cholest-4-en-3-one 26-monooxygenase: CDO52_23700.
* Delta4-Dafachronic acid <=> (25S)-3-Oxocholest-4-en-26-oyl-CoA. ATP + Delta4-Dafachronic acid + CoA <=> AMP + Diphosphate + (25S)-3-Oxocholest-4-en-26-oyl-CoA (R10770, EC 6.2.1.42). Catalysed by 3-oxocholest-4-en-26-oate---CoA ligase: CDO52_23705.
* (25R)-3-Oxocholest-4-en-26-oate <=> (25R)-3-Oxocholest-4-en-26-oyl-CoA. (25R)-3-Oxocholest-4-en-26-oate + ATP + CoA <=> (25R)-3-Oxocholest-4-en-26-oyl-CoA + AMP + Diphosphate (R13461, EC 6.2.1.42). Catalysed by 3-oxocholest-4-en-26-oate---CoA ligase: CDO52_23705.
* Pyridoxine <=> Pyridoxal. Pyridoxine + NADP+ <=> Pyridoxal + NADPH + H+ (R01708, EC 1.1.1.65). Catalysed by pyridoxine 4-dehydrogenase: CDO52_26365.
* Pyridoxamine <=> Pyridoxal. Pyridoxamine + H2O + Oxygen <=> Pyridoxal + Ammonia + Hydrogen peroxide (R01710, EC 1.4.3.5). Catalysed by pyridoxamine 5'-phosphate oxidase: pdxH (CDO52_05215).
* Pyridoxine <=> Pyridoxal. Pyridoxine + Oxygen <=> Pyridoxal + Hydrogen peroxide (R01711, EC 1.4.3.5). Catalysed by pyridoxamine 5'-phosphate oxidase: pdxH.
* L-Homoserine <=> O-Phospho-L-homoserine. ATP + L-Homoserine <=> ADP + O-Phospho-L-homoserine (R01771, EC 2.7.1.39). Catalysed by homoserine kinase: CDO52_23205.
* O-Phospho-L-homoserine <=> L-Threonine. O-Phospho-L-homoserine + H2O <=> L-Threonine + Orthophosphate (R01466, EC 4.2.3.1). Catalysed by threonine synthase: CDO52_05015, CDO52_23210.
* L-Threonine <=> Glycine. L-Threonine <=> Glycine + Acetaldehyde (R00751, EC 4.1.2.48). Catalysed by threonine aldolase: CDO52_09090.
* L-Homoserine <=> L-Aspartate 4-semialdehyde. L-Homoserine + NAD+ <=> L-Aspartate 4-semialdehyde + NADH + H+ (R01773, EC 1.1.1.3). Catalysed by homoserine dehydrogenase: CDO52_23215.
* L-Homoserine <=> L-Aspartate 4-semialdehyde. L-Homoserine + NADP+ <=> L-Aspartate 4-semialdehyde + NADPH + H+ (R01775, EC 1.1.1.3). Catalysed by homoserine dehydrogenase: CDO52_23215.
* 3-[(3aS,4S,7aS)-7a-Methyl-1,5-dioxo-octahydro-1H-inden-4-yl]propanoate <=> 3-[(3aS,4S,7aS)-7a-Methyl-1,5-dioxo-octahydro-1H-inden-4-yl]propanoyl-CoA. ATP + 3-[(3aS,4S,7aS)-7a-Methyl-1,5-dioxo-octahydro-1H-inden-4-yl]propanoate + CoA <=> AMP + Diphosphate + 3-[(3aS,4S,7aS)-7a-Methyl-1,5-dioxo-octahydro-1H-inden-4-yl]propanoyl-CoA (R10769, EC 6.2.1.41). Catalysed by HIP---CoA ligase: CDO52_09610.
* (4R,7R)-4-Isopropenyl-7-methyl-2-oxo-oxepanone <=> (3R)-6-Hydroxy-3-isopropenyl-heptanoate. (4R,7R)-4-Isopropenyl-7-methyl-2-oxo-oxepanone + H2O <=> (3R)-6-Hydroxy-3-isopropenyl-heptanoate (R06390, EC 3.1.1.83). Catalysed by epsilon-lactone hydrolase: CDO52_20005.
* epsilon-Caprolactone <=> 6-Hydroxyhexanoic acid. epsilon-Caprolactone + H2O <=> 6-Hydroxyhexanoic acid (R03751, EC 3.1.1.83). Catalysed by epsilon-lactone hydrolase: CDO52_20005.
* N-Succinyl-LL-2,6-diaminoheptanedioate <=> LL-2,6-Diaminoheptanedioate. N-Succinyl-LL-2,6-diaminoheptanedioate + H2O <=> Succinate + LL-2,6-Diaminoheptanedioate (R02734, EC 3.5.1.18). Catalysed by succinyl-diaminopimelate desuccinylase: CDO52_07650.
* LL-2,6-Diaminoheptanedioate <=> meso-2,6-Diaminoheptanedioate (R02735, EC 5.1.1.7). Catalysed by diaminopimelate epimerase: CDO52_09880.
* meso-2,6-Diaminoheptanedioate <=> L-Lysine. meso-2,6-Diaminoheptanedioate <=> L-Lysine + CO2 (R00451, EC 4.1.1.20). Catalysed by diaminopimelate decarboxylase: CDO52_07845, lysA (CDO52_23220), CDO52_23290.
* L-Fuculose 1-phosphate <=> (S)-Lactaldehyde + Glycerone phosphate. L-Fuculose 1-phosphate <=> Glycerone phosphate + (S)-Lactaldehyde (R02262, EC 4.1.2.17). Catalysed by L-fuculose-phosphate aldolase: CDO52_03535.
* 2-Carboxy-2,5-dihydro-5-oxofuran-2-acetate <=> 3-Carboxy-cis,cis-muconate (R03307, EC 5.5.1.2). Catalysed by 3-carboxy-cis,cis-muconate cycloisomerase: pcaB (CDO52_19885).
* 2-Carboxy-2,5-dihydro-5-oxofuran-2-acetate <=> 2-Oxo-2,3-dihydrofuran-5-acetate. 2-Carboxy-2,5-dihydro-5-oxofuran-2-acetate <=> 2-Oxo-2,3-dihydrofuran-5-acetate + CO2 (R03470, EC 4.1.1.44). Catalysed by 4-carboxymuconolactone decarboxylase: pcaC (CDO52_19895), CDO52_23655.
* D-Allose 6-phosphate <=> D-Allulose 6-phosphate (R09030, EC 5.3.1.6). Catalysed by ribose 5-phosphate isomerase B: CDO52_20405, CDO52_20975.
* 3-Hydroxy-3-(4-methylpent-3-en-1-yl)glutaryl-CoA <=> 7-Methyl-3-oxo-6-octenoyl-CoA. 3-Hydroxy-3-(4-methylpent-3-en-1-yl)glutaryl-CoA <=> 7-Methyl-3-oxo-6-octenoyl-CoA + Acetate (R08090, EC 4.1.3.4). Catalysed by hydroxymethylglutaryl-CoA lyase: CDO52_12605.
* 7-Methyl-3-oxo-6-octenoyl-CoA <=> 5-Methylhex-4-enoyl-CoA + Acetyl-CoA. 7-Methyl-3-oxo-6-octenoyl-CoA + CoA <=> 5-Methylhex-4-enoyl-CoA + Acetyl-CoA (R08091, EC 2.3.1.16). Catalysed by acetyl-CoA acyltransferase: CDO52_17980.
* (2E)-5-Methylhexa-2,4-dienoyl-CoA <=> 3-Hydroxy-5-methylhex-4-enoyl-CoA. (2E)-5-Methylhexa-2,4-dienoyl-CoA + H2O <=> 3-Hydroxy-5-methylhex-4-enoyl-CoA (R08093, EC 4.2.1.17). Catalysed by enoyl-CoA hydratase: CDO52_22630; 3-hydroxyacyl-CoA dehydrogenase / enoyl-CoA hydratase / 3-hydroxybutyryl-CoA epimerase: CDO52_07320.
* 3-Hydroxy-5-methylhex-4-enoyl-CoA <=> 5-Methyl-3-oxo-4-hexenoyl-CoA. 3-Hydroxy-5-methylhex-4-enoyl-CoA + NAD+ <=> 5-Methyl-3-oxo-4-hexenoyl-CoA + NADH + H+ (R08094, EC 1.1.1.35). Catalysed by 3-hydroxyacyl-CoA dehydrogenase / enoyl-CoA hydratase / 3-hydroxybutyryl-CoA epimerase: CDO52_07320.
* 5-Methyl-3-oxo-4-hexenoyl-CoA <=> 3-Methylcrotonyl-CoA. 5-Methyl-3-oxo-4-hexenoyl-CoA + CoA <=> 3-Methylcrotonyl-CoA + Acetyl-CoA (R08095, EC 2.3.1.16). Catalysed by acetyl-CoA acyltransferase: CDO52_17980.
* O-Phospho-L-serine <=> 3-Phosphonooxypyruvate. O-Phospho-L-serine + 2-Oxoglutarate <=> 3-Phosphonooxypyruvate + L-Glutamate (R04173, EC 2.6.1.52). Catalysed by phosphoserine aminotransferase: CDO52_05205.
* 2,3,4,5-Tetrahydrodipicolinate <=> (2S,4S)-4-Hydroxy-2,3,4,5-tetrahydrodipicolinate. 2,3,4,5-Tetrahydrodipicolinate + NAD+ + H2O <=> (2S,4S)-4-Hydroxy-2,3,4,5-tetrahydrodipicolinate + NADH + H+ (R04198, EC 1.17.1.8). Catalysed by 4-hydroxy-tetrahydrodipicolinate reductase: CDO52_20955.
* 2,3,4,5-Tetrahydrodipicolinate <=> (2S,4S)-4-Hydroxy-2,3,4,5-tetrahydrodipicolinate. 2,3,4,5-Tetrahydrodipicolinate + NADP+ + H2O <=> (2S,4S)-4-Hydroxy-2,3,4,5-tetrahydrodipicolinate + NADPH + H+ (R04199, EC 1.17.1.8). Catalysed by 4-hydroxy-tetrahydrodipicolinate reductase: CDO52_20955.
* 2,3,4,5-Tetrahydrodipicolinate <=> N-Succinyl-2-L-amino-6-oxoheptanedioate. Succinyl-CoA + 2,3,4,5-Tetrahydrodipicolinate + H2O <=> CoA + N-Succinyl-2-L-amino-6-oxoheptanedioate (R04365, EC 2.3.1.117). Catalysed by 2,3,4,5-tetrahydropyridine-2,6-dicarboxylate N-succinyltransferase: CDO52_07645.
* N-Succinyl-LL-2,6-diaminoheptanedioate <=> N-Succinyl-2-L-amino-6-oxoheptanedioate. N-Succinyl-LL-2,6-diaminoheptanedioate + 2-Oxoglutarate <=> N-Succinyl-2-L-amino-6-oxoheptanedioate + L-Glutamate (R04475, EC 2.6.1.17). Catalysed by acetylornithine/N-succinyldiaminopimelate aminotransferase: CDO52_19115; N-succinyldiaminopimelate aminotransferase: CDO52_08265.
* 1,2-Dichloroethane <=> 2-Chloroethanol. 1,2-Dichloroethane + H2O <=> 2-Chloroethanol + Hydrochloric acid (R05284, EC 3.8.1.5). Catalysed by haloalkane dehalogenase: CDO52_16010.
* Chloroacetaldehyde <=> Chloroacetic acid. Chloroacetaldehyde + NAD+ + H2O <=> Chloroacetic acid + NADH + H+ (R05286, EC 1.2.1.3). Catalysed by aldehyde dehydrogenase (NAD+): CDO52_09380, CDO52_12240, CDO52_20410, CDO52_21160.
* Chloroacetic acid <=> Glycolate. Chloroacetic acid + H2O <=> Glycolate + Hydrochloric acid (R05287, EC 3.8.1.2). Catalysed by 2-haloacid dehalogenase: CDO52_26375.
* trans-1,3-Dichloropropene <=> trans-3-Chloro-2-propene-1-ol. trans-1,3-Dichloropropene + H2O <=> trans-3-Chloro-2-propene-1-ol + Hydrochloric acid (R05367, EC 3.8.1.5). Catalysed by haloalkane dehalogenase: CDO52_16010.
* trans-3-Chloro-2-propene-1-ol <=> trans-3-Chloroallyl aldehyde. trans-3-Chloro-2-propene-1-ol + NAD+ <=> trans-3-Chloroallyl aldehyde + NADH + H+ (R05233, EC 1.1.1.1). Catalysed by S-(hydroxymethyl)glutathione dehydrogenase / alcohol dehydrogenase: CDO52_09375.
* trans-3-Chloroallyl aldehyde <=> trans-3-Chloroacrylic acid. trans-3-Chloroallyl aldehyde + H2O <=> trans-3-Chloroacrylic acid + 2 H+ (R05237, EC 1.2.1.3). Catalysed by aldehyde dehydrogenase (NAD+): CDO52_09380, CDO52_12240, CDO52_20410, CDO52_21160.
* cis-1,3-Dichloropropene <=> cis-3-Chloro-2-propene-1-ol. cis-1,3-Dichloropropene + H2O <=> cis-3-Chloro-2-propene-1-ol + Hydrochloric acid (R05368, EC 3.8.1.5). Catalysed by haloalkane dehalogenase: CDO52_16010.
* cis-3-Chloro-2-propene-1-ol <=> cis-3-Chloroallyl aldehyde. cis-3-Chloro-2-propene-1-ol + NAD+ <=> cis-3-Chloroallyl aldehyde + NADH + H+ (R05234, EC 1.1.1.1). Catalysed by S-(hydroxymethyl)glutathione dehydrogenase / alcohol dehydrogenase: CDO52_09375.
* cis-3-Chloroallyl aldehyde <=> cis-3-Chloroacrylic acid. cis-3-Chloroallyl aldehyde + H2O <=> cis-3-Chloroacrylic acid + 2 H+ (R05238, EC 1.2.1.3). Catalysed by aldehyde dehydrogenase (NAD+): CDO52_09380, CDO52_12240, CDO52_20410, CDO52_21160.
* 1,3,4,6-Tetrachloro-1,4-cyclohexadiene <=> 2,4,5-Trichloro-2,5-cyclohexadiene-1-ol. 1,3,4,6-Tetrachloro-1,4-cyclohexadiene + H2O <=> 2,4,5-Trichloro-2,5-cyclohexadiene-1-ol + Hydrochloric acid (R05369, EC 3.8.1.5). Catalysed by haloalkane dehalogenase: CDO52_16010.
* 2,4,5-Trichloro-2,5-cyclohexadiene-1-ol <=> 2,5-Dichloro-2,5-cyclohexadiene-1,4-diol. 2,4,5-Trichloro-2,5-cyclohexadiene-1-ol + H2O <=> 2,5-Dichloro-2,5-cyclohexadiene-1,4-diol + Hydrochloric acid (R05370, EC 3.8.1.5). Catalysed by haloalkane dehalogenase: CDO52_16010.
* 2,4-Dichlorophenol <=> 3,5-Dichlorocatechol. 2,4-Dichlorophenol + Oxygen + NADPH + H+ <=> 3,5-Dichlorocatechol + NADP+ + H2O (R03997, EC 1.14.13.20). Catalysed by 2,4-dichlorophenol 6-monooxygenase: CDO52_16685.
* Benzoylacetyl-CoA <=> Benzoyl-CoA. Benzoylacetyl-CoA + CoA <=> Benzoyl-CoA + Acetyl-CoA (R05506, EC 2.3.1.16). Catalysed by acetyl-CoA acyltransferase: CDO52_17980.
* 3-(3-Hydroxyphenyl)propanoic acid <=> 3-(2,3-Dihydroxyphenyl)propanoate. 3-(3-Hydroxyphenyl)propanoic acid + Oxygen + NADH + H+ <=> 3-(2,3-Dihydroxyphenyl)propanoate + H2O + NAD+ (R06786, EC 1.14.13.127). Catalysed by 3-(3-hydroxy-phenyl)propionate hydroxylase: CDO52_21345.
* Phenylpropanoate <=> cis-3-(Carboxy-ethyl)-3,5-cyclo-hexadiene-1,2-diol. Phenylpropanoate + Oxygen + NADH + H+ <=> cis-3-(Carboxy-ethyl)-3,5-cyclo-hexadiene-1,2-diol + NAD+ (R06782, EC 1.14.12.19). Catalysed by 3-phenylpropionate/trans-cinnamate dioxygenase ferredoxin component: CDO52_18640.
* 4-Chlorophenol <=> 4-Chlorocatechol. 4-Chlorophenol + Oxygen + NADPH + H+ <=> 4-Chlorocatechol + NADP+ + H2O (R05441, EC 1.14.13.20). Catalysed by 2,4-dichlorophenol 6-monooxygenase: CDO52_16685.
* (4S,7R)-4-Isopropenyl-7-methyl-2-oxo-oxepanone <=> (3S)-6-Hydroxy-3-isopropenyl-heptanoate. (4S,7R)-4-Isopropenyl-7-methyl-2-oxo-oxepanone + H2O <=> (3S)-6-Hydroxy-3-isopropenyl-heptanoate (R06392, EC 3.1.1.83). Catalysed by epsilon-lactone hydrolase: CDO52_20005.
* 1-Hydroxymethylnaphthalene <=> 1-Naphthaldehyde. 1-Hydroxymethylnaphthalene + NAD+ <=> 1-Naphthaldehyde + NADH + H+ (R06917, EC 1.1.1.1). Catalysed by S-(hydroxymethyl)glutathione dehydrogenase / alcohol dehydrogenase: CDO52_09375.
* (2-Naphthyl)methanol <=> 2-Naphthaldehyde. (2-Naphthyl)methanol + NAD+ <=> 2-Naphthaldehyde + NADH + H+ (R06927, EC 1.1.1.1). Catalysed by S-(hydroxymethyl)glutathione dehydrogenase / alcohol dehydrogenase: CDO52_09375.
* 2-Phenylacetamide <=> Phenylacetic acid. 2-Phenylacetamide + H2O <=> Phenylacetic acid + Ammonia (R02540, EC 3.5.1.4). Catalysed by amidase: CDO52_14475, CDO52_14740, CDO52_15835, CDO52_16425, CDO52_20435.
* beta-1,2,3,4,5,6-Hexachlorocyclohexane <=> beta-2,3,4,5,6-Pentachlorocyclohexanol. beta-1,2,3,4,5,6-Hexachlorocyclohexane + H2O <=> beta-2,3,4,5,6-Pentachlorocyclohexanol + Hydrochloric acid (R07669, EC 3.8.1.5). Catalysed by haloalkane dehalogenase: CDO52_16010.
* beta-2,3,4,5,6-Pentachlorocyclohexanol <=> beta-2,3,5,6-Tetrachloro-1,4-cyclohexanediol. beta-2,3,4,5,6-Pentachlorocyclohexanol + H2O <=> beta-2,3,5,6-Tetrachloro-1,4-cyclohexanediol + Hydrochloric acid (R07670, EC 3.8.1.5). Catalysed by haloalkane dehalogenase: CDO52_16010.
* Benzamide <=> Benzoate. Benzamide + H2O <=> Benzoate + Ammonia (R05590, EC 3.5.1.4). Catalysed by amidase: CDO52_14475, CDO52_14740, CDO52_15835, CDO52_16425, CDO52_20435.
* Trinitrotoluene <=> 4-Hydroxylamino-2,6-dinitrotoluene. Trinitrotoluene + 2 NADPH + 2 H+ <=> 4-Hydroxylamino-2,6-dinitrotoluene + 2 NADP+ + H2O (R08014, EC 1.-.-.-). Catalysed by N-ethylmaleimide reductase: CDO52_01595, CDO52_26310.
* Trinitrotoluene <=> 4-Hydroxylamino-2,6-dinitrotoluene. Trinitrotoluene + 2 NADH + 2 H+ <=> 4-Hydroxylamino-2,6-dinitrotoluene + 2 NAD+ + H2O (R08017, EC 1.-.-.-). Catalysed by N-ethylmaleimide reductase: CDO52_01595, CDO52_26310.
* Trinitrotoluene <=> 2-Hydroxylamino-4,6-dinitrotoluene. Trinitrotoluene + 2 NADH + 2 H+ <=> 2-Hydroxylamino-4,6-dinitrotoluene + 2 NAD+ + H2O (R08042, EC 1.-.-.-). Catalysed by N-ethylmaleimide reductase: CDO52_01595, CDO52_26310.
* 1D-chiro-Inositol <=> 1-Keto-D-chiro-inositol. 1D-chiro-Inositol + NAD+ <=> 1-Keto-D-chiro-inositol + NADH + H+ (R09951, EC 1.1.1.369). Catalysed by myo-inositol 2-dehydrogenase / D-chiro-inositol 1-dehydrogenase: CDO52_05415, CDO52_05465, CDO52_18475.
* Methanesulfonic acid <=> Sulfite. Methanesulfonic acid + Reduced FMN + Oxygen <=> FMN + Sulfite + H2O + Formaldehyde (R10206, EC 1.14.14.34, 1.14.14.5). Catalysed by FMN reductase: CDO52_23620, CDO52_23910; alkanesulfonate monooxygenase: CDO52_08515.
* 3,24-Dioxocholest-4-en-26-oyl-CoA <=> 3-Oxochol-4-en-24-oyl-CoA. 3,24-Dioxocholest-4-en-26-oyl-CoA + CoA <=> 3-Oxochol-4-en-24-oyl-CoA + Propanoyl-CoA (R13467, EC 2.3.1.16). Catalysed by acetyl-CoA acyltransferase: CDO52_17980.
* 3,22-Dioxochol-4-en-24-oyl-CoA <=> 3-Oxopregnene-20-carboxyl-CoA. 3,22-Dioxochol-4-en-24-oyl-CoA + CoA <=> 3-Oxopregnene-20-carboxyl-CoA + Acetyl-CoA (R13471, EC 2.3.1.16). Catalysed by acetyl-CoA acyltransferase: CDO52_17980.
* 3-Oxo-4,17-pregnadiene-20-carboxyl-CoA <=> 17-Hydroxy-3-oxo-4-pregnene-20-carboxyl-CoA. 3-Oxo-4,17-pregnadiene-20-carboxyl-CoA + H2O <=> 17-Hydroxy-3-oxo-4-pregnene-20-carboxyl-CoA (R13473, EC 4.2.1.-). Catalysed by 3-oxo-4,17-pregnadiene-20-carboxyl-CoA hydratase alpha subunit: CDO52_22785.
* 17-Hydroxy-3-oxo-4-pregnene-20-carboxyl-CoA <=> Androstenedione. 17-Hydroxy-3-oxo-4-pregnene-20-carboxyl-CoA <=> Androstenedione + Propanoyl-CoA (R13474, EC 4.1.3.-). Catalysed by 17-hydroxy-3-oxo-4-pregnene-20-carboxyl-CoA lyase: CDO52_22790.
* 3-[(3aS,4S,5R,7aS)-5-Hydroxy-7a-methyl-1-oxooctahydro-1H-inden-4-yl]-3-oxopropanoyl-CoA <=> (3aS,4S,5R,7aS)-5-Hydroxy-7a-methyl-1-oxooctahydro-1H-indene-4-carboxyl-CoA + Acetyl-CoA. 3-[(3aS,4S,5R,7aS)-5-Hydroxy-7a-methyl-1-oxooctahydro-1H-inden-4-yl]-3-oxopropanoyl-CoA + CoA <=> (3aS,4S,5R,7aS)-5-Hydroxy-7a-methyl-1-oxooctahydro-1H-indene-4-carboxyl-CoA + Acetyl-CoA (R13479, EC 2.3.1.16). Catalysed by acetyl-CoA acyltransferase: CDO52_17980.
* 9-Carboxy-6-methyl-3,7-dioxononanoyl-CoA <=> 7-Carboxy-4-methyl-5-oxoheptanoyl-CoA. 9-Carboxy-6-methyl-3,7-dioxononanoyl-CoA + CoA <=> 7-Carboxy-4-methyl-5-oxoheptanoyl-CoA + Acetyl-CoA (R13483, EC 2.3.1.16). Catalysed by acetyl-CoA acyltransferase: CDO52_17980.

[Other genes on the map]
* sfnG (CDO52_23630): dimethyl sulfone monooxygenase SfnG [K17228; EC 1.14.14.35]
* CDO52_22775: acyl-CoA dehydrogenase [K22821; EC 1.3.99.-]
* CDO52_22780: acyl-CoA dehydrogenase [K22822; EC 1.3.99.-]

[Modules complete in this genome]
* Ectoine biosynthesis, aspartate => ectoine (M00033)
* Pentose phosphate pathway (Pentose phosphate cycle) (M00004)
* Pentose phosphate pathway, oxidative phase, glucose-6P => ribulose-5P (M00006)
* Pentose phosphate pathway, non-oxidative phase, fructose-6P => ribose-5P (M00007)
* Entner-Doudoroff pathway, glucose-6P => glyceraldehyde-3P + pyruvate (M00008)
* Phosphate acetyltransferase-acetate kinase pathway, acetyl-CoA => acetate (M00579)
* CAM (Crassulacean acid metabolism), dark (M00168)

[Related pathways]
* Glycolysis / Gluconeogenesis; Citrate cycle (TCA cycle); Pentose phosphate pathway; Fructose and mannose metabolism; Ascorbate and aldarate metabolism; Purine metabolism; Glycine, serine and threonine metabolism; Lysine biosynthesis; Lysine degradation; Tyrosine metabolism; Phenylalanine metabolism; Chlorocyclohexane and chlorobenzene degradation; Benzoate degradation; Inositol phosphate metabolism; Pyruvate metabolism; Xylene degradation; Chloroalkane and chloroalkene degradation; Naphthalene degradation; Aminobenzoate degradation; Glyoxylate and dicarboxylate metabolism; Nitrotoluene degradation; Styrene degradation; Methane metabolism; Carbon fixation by Calvin cycle; Other carbon fixation pathways; Vitamin B6 metabolism; Nicotinate and nicotinamide metabolism; Limonene degradation; Pinene, camphor and geraniol degradation; Nitrogen metabolism; Sulfur metabolism; Caprolactam degradation; Steroid degradation
